One subsystem of AGORA 1.03 Escherichia albertii TW07627, a genome-scale metabolic model of Escherichia albertii TW07627: 4 reactions and 4 genes.

- L-Carnitinyl-CoA ⇌ crotonobetainyl-CoA + H2O in the cytosol. Carnityl-CoA dehydratse (EC 4.2.1.149), encoded by g.1841.peg.2745.
- 2,3-Dihydroxybenzoate + ATP + H+ → (2,3-Dihydroxybenzoyl)adenylate + Diphosphate in the cytosol. 2,3-dihydroxybenzoate adenylate synthase (EC 2.7.7.58), encoded by g.1841.peg.1507.
- NADP+ + Protein dithiol ⇌ H+ + NADPH + Protein disulfide in the cytosol. NADPH protein-disulfide oxidoreductase, encoded by g.1841.peg.3393.
- H2O + Peptide-L-methionine + Oxidized thioredoxin ⇌ Peptide-L-methionine (R)-S-oxide + Reduced thioredoxin in the cytosol. Peptide-methionine thioredoxin-disulfide S-oxidoreductase, encoded by g.1841.peg.1596.

Genes: g.1841.peg.2745, g.1841.peg.1507, g.1841.peg.3393, g.1841.peg.1596

Subsystem: Others